One subsystem of Path2Models BMID000000140554, a genome-scale metabolic model of Vibrio fischeri (strain MJ11): 1 reaction and 1 gene.
The model assigns no subsystems; reactions are grouped by the KEGG pathway of their KEGG reaction, so a group may be only a fragment of its pathway. Arrows are two-way because the pipeline did not curate directions.

1. delta2-isopentenyl-diphosphate:tRNA isopentenyltransferase, EC 2.5.1.75, 2.5.1.8
   Dimethylallyl diphosphate + polynucleotide ⇌ diphosphate(3-) + tRNA containing 6-isopentenyladenosine  (intracellular)
   Genes: VFMJ11_2437

Subsystem: Zeatin biosynthesis